224308.43 (emmamglass/ProbioticsAndWomensHealth): Riboflavin metabolism
Organism: Bacillus subtilis subsp. subtilis str. 168
10 reactions and 17 genes.
The model file names no subsystems; reactions are grouped by the subsystem or pathway that their identifiers have in BiGG, VMH, KEGG or MetaCyc, so a group may be only a fragment of its pathway.
Identifiers like bql:LL3_03721 are KEGG genes, often of other species, which seem to stand in for this genome's matching genes.

1. 5-amino-6-(5-phosphoribitylamino)uracil phosphatase (rxn31834_c), EC 3.1.3.-, 3.1.3.104
   5-Amino-6--5-phosphoribitylaminouracil + H2O -> 4--1-D-Ribitylamino-5-aminouracil + Phosphate  (cytosol)
   Genes: bql:LL3_03721 or erm:EYR00_04730 or bsu:BSU11140 or bae:BATR1942_20735 or bsu:BSU04040 or hmn:HM131_02740 or bco:Bcell_4192 or bsu:BSU35850 or tts:Ththe16_0093

2. 5-amino-6-(D-ribitylamino)uracil butanedionetransferase (rxn32021_c), EC 2.5.1.78
   4--1-D-Ribitylamino-5-aminouracil + 3-4-dihydroxy-2-butanone4-phosphate -> 2 H2O + Phosphate + H+ + 6-7-Dimethyl-8--1-D-ribityllumazine  (cytosol)
   Genes: bsu:BSU23250

3. 6,7-Dimethyl-8-(1-D-ribityl)lumazine:6,7-dimethyl-8-(1-D-ribityl) (rxn32591_c), EC 2.5.1.9
   2 6-7-Dimethyl-8--1-D-ribityllumazine + H+ -> Riboflavin + 4--1-D-Ribitylamino-5-aminouracil  (cytosol)
   Genes: bsu:BSU23270

4. ATP:riboflavin 5'-phosphotransferase (rxn32424_c), EC 2.7.1.26
   ATP + Riboflavin <-> ADP + FMN  (cytosol)
   Genes: bsu:BSU29300 or bsu:BSU16670 or sbr:SY1_23010

5. Fmn Hydrolase (rxn38689_c), EC 3.1.3.-, 3.1.3.102, 3.1.3.2
   H2O + FMN -> Riboflavin + Phosphate + H+  (cytosol)
   Genes: erm:EYR00_04730 or tts:Ththe16_0093

6. ATP:FMN adenylyltransferase (rxn33129_c), EC 2.7.7.2
   ATP + FMN -> PPi + FAD  (cytosol)
   Genes: bsu:BSU16670 or sbr:SY1_23010

7. 5-Amino-6-(5-Phosphoribitylamino)Uracil:Nadp+ 1'-Oxidoreductase (rxn33143_c), EC 1.1.1.193
   NADP + 5-Amino-6--5-phosphoribitylaminouracil <-> NADPH + H+ + 5-Amino-6--5-phosphoribosylaminouracil  (cytosol)
   Genes: bsu:BSU23280

8. 3,4-Dihydroxy-2-butanone 4-phosphate synthase (rxn32814_c), EC 4.1.99.12
   D-Ribulose5-phosphate -> 3-4-dihydroxy-2-butanone4-phosphate + Formate + H+  (cytosol)
   Genes: bsu:BSU23260

9. GTP 7,8-8,9-dihydrolase (diphosphate-forming) (rxn32287_c), EC 3.5.4.25
   3 H2O + GTP -> PPi + Formate + 3 H+ + 2,5-Diamino-6-(5'-phosphoribosylamino)-4-pyrimidineone  (cytosol)
   Genes: bsu:BSU23260 or arn:CGK93_10245

10. 2,5-Diamino-6-hydroxy-4-(5-phosphoribosylamino)-pyrimidine 2-aminohydrolase (rxn32932_c), EC 3.5.4.26
   2,5-Diamino-6-(5'-phosphoribosylamino)-4-pyrimidineone + H2O + H+ -> 5-Amino-6--5-phosphoribosylaminouracil + NH3  (cytosol)
   Genes: bsu:BSU23280

Genes: bql:LL3_03721, erm:EYR00_04730, bsu:BSU11140, bae:BATR1942_20735, bsu:BSU04040, hmn:HM131_02740, bco:Bcell_4192, bsu:BSU35850, tts:Ththe16_0093, bsu:BSU23280, bsu:BSU23260, arn:CGK93_10245, bsu:BSU23270, bsu:BSU29300, bsu:BSU16670, sbr:SY1_23010, bsu:BSU23250